Pentose and glucuronate interconversions in Caenorhabditis elegans
Subsystem of Path2Models BMID000000141468, a genome-scale metabolic model of Caenorhabditis elegans. It holds 10 reactions and 17 genes.
The model assigns no subsystems; reactions are grouped by the KEGG pathway of their KEGG reaction, so a group may be only a fragment of its pathway. Arrows are two-way because the pipeline did not curate directions.

1. D-Ribulose-5-phosphate 3-epimerase (MNXR4653_i), EC 5.1.3.1
   D-xylulose 5-phosphate(2-) ⇌ D-ribulose 5-phosphate(2-)  (intracellular)
   Genes: CELE_F08F8_7

2. beta-D-glucuronoside glucuronosohydrolase (MNXR59258_i), EC 3.2.1.31
   acceptor beta-D-glucuronoside + H2O ⇌ D-glucopyranuronate + a primary alcohol  (intracellular)
   Genes: CELE_Y105E8B_9

3. UDPglucuronate beta-D-glucuronosyltransferase (acceptor-unspecific) (MNXR59247_i), EC 2.4.1.17
   acceptor beta-D-glucuronoside + UDP ⇌ a primary alcohol + UDP-alpha-D-glucuronate(3-)  (intracellular)
   Genes: CELE_B0310_5 or CELE_C17G1_3 or CELE_C18C4_3 or CELE_F35H8_6 or CELE_F39G3_1 or CELE_M88_1 or CELE_T04H1_7 or CELE_T04H1_8 or CELE_T07C5_1

4. UDP-glucose:NAD+ 6-oxidoreductase (MNXR24865_i), EC 1.1.1.22
   H2O + UDP-D-glucose(2-) + 2 NAD(+) ⇌ 3 H(+) + 2 NADH(2-) + UDP-alpha-D-glucuronate(3-)  (intracellular)
   Genes: CELE_F29F11_1

5. L-Arabitol:NAD+ 1-oxidoreductase (MNXR14884_i), EC 1.1.1.21
   H(+) + NADH(2-) + L-arabinopyranose ⇌ NAD(+) + L-arabinitol  (intracellular)
   Genes: CELE_Y39G8B_1

6. L-Arabitol:NADP+ 1-oxidoreductase (MNXR757_i), EC 1.1.1.21
   H(+) + L-arabinopyranose + NADPH ⇌ NADP(+) + L-arabinitol  (intracellular)
   Genes: CELE_Y39G8B_1

7. Xylitol:NADP+ 4-oxidoreductase (L-xylulose-forming) (MNXR32600_i), EC 1.1.1.10
   H(+) + NADPH + L-Xylulose ⇌ NADP(+) + xylitol  (intracellular)
   Genes: CELE_R11D1_11

8. xylitol:NADP+ oxidoreductase (MNXR5374_i), EC 1.1.1.21, 1.1.1.307
   H(+) + D-xylose + NADPH ⇌ NADP(+) + xylitol  (intracellular)
   Genes: CELE_Y39G8B_1

9. 2,5-dioxopentanoate:NADP+ 5-oxidoreductase (MNXR5727_i), EC 1.2.1.-, 1.2.1.26, 1.2.1.3
   H2O + NADP(+) + 2,5-dioxopentanoate ⇌ 2 H(+) + 2-oxoglutarate + NADPH  (intracellular)
   Genes: CELE_F54D8_3 or CELE_T05H4_13

10. UTP:alpha-D-glucose-1-phosphate uridylyltransferase (MNXR37123_i), EC 2.7.7.9
   H(+) + diphosphate(3-) + UDP-D-glucose(2-) ⇌ H(+) + UTP (3-) + alpha-D-glucose 1-phosphate(2-)  (intracellular)
   Genes: CELE_K08E3_5

Genes: CELE_F08F8_7, CELE_Y105E8B_9, CELE_Y39G8B_1, CELE_R11D1_11, CELE_K08E3_5, CELE_B0310_5, CELE_C17G1_3, CELE_C18C4_3, CELE_F35H8_6, CELE_F39G3_1, CELE_M88_1, CELE_T04H1_7, CELE_T04H1_8, CELE_T07C5_1, CELE_F29F11_1, CELE_F54D8_3, CELE_T05H4_13